# Butanoate metabolism - Bifidobacterium longum subsp. infantis 157F
KEGG pathway blf00650
Organism: Bifidobacterium longum subsp. infantis 157F (Prokaryotes > Bacteria > Actinomycetota > Bifidobacterium)
Genes are placed on KEGG's reference pathway by orthology. The organism may not use every step.
Class: Metabolism > Carbohydrate metabolism

[Reactions]
  Succinate <=> Fumarate. Quinone + Succinate <=> Hydroquinone + Fumarate (R02164, EC 1.3.5.1). Catalysed by succinate dehydrogenase flavoprotein subunit: BLIF_0710; succinate dehydrogenase iron-sulfur subunit: BLIF_0709.
  Pyruvate => Acetyl-CoA. Acetyl-CoA + Formate <=> CoA + Pyruvate (R00212, EC 2.3.1.54). Catalysed by formate C-acetyltransferase: BLIF_0696.
  Pyruvate => (S)-2-Acetolactate. (S)-2-Acetolactate + CO2 <=> 2 Pyruvate (R00226, EC 2.2.1.6). Catalysed by acetolactate synthase I/II/III large subunit: BLIF_0308; acetolactate synthase I/III small subunit: BLIF_0307.
  Butanal => Butanoyl-CoA. Butanal + CoA + NAD+ <=> Butanoyl-CoA + NADH + H+ (R01172, EC 1.2.1.10). Catalysed by acetaldehyde dehydrogenase / alcohol dehydrogenase: BLIF_1753.
